One subsystem of KB18 (AGStecher/OMM12-Resource), a genome-scale metabolic model of Acutalibacter muris: 3 reactions.

1. ATP:D-glucose 6-phosphotransferase, EC 2.7.1.1, 2.7.1.2
   D-Glucose + ATP => H+ + ADP + D-glucose-6-phosphate  (cytosol)
   KEGG R00299; MetaNetX MNXR100612

2. ATP:beta-D-glucose 6-phosphotransferase, EC 2.7.1.1, 2.7.1.2
   beta-D-Glucose + ATP => H+ + ADP + beta-D-Glucose 6-phosphate  (cytosol)
   KEGG R01600; MetaNetX MNXR107081

3. ATP:alpha-D-glucose 6-phosphotransferase, EC 2.7.1.1, 2.7.1.2
   ATP + ALPHA-D-GLUCOSE => H+ + ADP + 6-O-phosphonato-alpha-D-glucopyranose  (cytosol)

Subsystem: trehalose degradation IV